One subsystem of SRR9205921.asm1 (Gibbons-Lab/2021_microbiome_course_data), a genome-scale metabolic model of an organism or community that the file does not name: 11 reactions and 4 genes.
The model file names no subsystems; reactions are grouped by the subsystem or pathway that their identifiers have in BiGG, VMH, KEGG or MetaCyc, so a group may be only a fragment of its pathway.

- H+ + 2 NADPH + 2 4 6 Trinitrotoluene => 4 Hydroxylamino 2 6 dinitrotoluene + H2O + 2 NADP+ in the cytosol. TNT nitroreductase 4 Hydroxylamino 2 6 dinitrotoluene, encoded by k141_129_61.
- 4 Hydroxylamino 2 6 dinitrotoluene + 2 4 6 trinitrotoluene Meisenheimer dihydride complex => N N bis 3 5 dinitrotolyl amine + H2O + Nitrite in the cytosol. 2 4 6 dinitrotoluene meisenheimer dihydrideTNT derived hydroxylamines condensation, spontaneous (no gene).
- N N bis 3 5 dinitrotolyl amine [cytosol] + H+ [periplasm] => N N bis 3 5 dinitrotolyl amine [extracellular space] + H+ [cytosol]. N N bis 3 5 dinitrotolyl  amine extrusion pump, encoded by k141_27_68 and k141_27_69 and k141_86_23.
- H+ + 2 NADH + 2 4 6 Trinitrotoluene => 4 Hydroxylamino 2 6 dinitrotoluene + H2O + 2 NAD+ in the cytosol. TNT nitroreductase 4 Hydroxylamino 2 6 dinitrotoluene, encoded by k141_129_61.
- H+ + 2 NADPH + 2 4 6 Trinitrotoluene => 2 Hydroxylamino 4 6 dinitrotoluene + H2O + 2 NADP+ in the cytosol. TNT nitroreductase 2 Hydroxylamino 4 6 dinitrotoluene, encoded by k141_129_61.
- 2 Hydroxylamino 4 6 dinitrotoluene + 2 4 6 trinitrotoluene Meisenheimer dihydride complex => N 2 methyl 3 5 dinitrophenyl 4 methyl 3 5 dinitroaniline + H2O + Nitrite in the cytosol. 2 4 6 dinitrotoluene meisenheimer dihydrideTNT derived hydroxylamines condensation, spontaneous (no gene).
- N 2 methyl 3 5 dinitrophenyl 4 methyl 3 5 dinitroaniline [cytosol] + H+ [periplasm] => N 2 methyl 3 5 dinitrophenyl 4 methyl 3 5 dinitroaniline [extracellular space] + H+ [cytosol]. N  2 methyl 3 5 dinitrophenyl  4 methyl 3 5 dinitroaniline extrusion pump, encoded by k141_27_68 and k141_27_69 and k141_86_23.
- H+ + 2 NADH + 2 4 6 Trinitrotoluene => 2 Hydroxylamino 4 6 dinitrotoluene + H2O + 2 NAD+ in the cytosol. TNT nitroreductase 2 Hydroxylamino 4 6 dinitrotoluene, encoded by k141_129_61.
- H+ + NADPH + 2 2 4 6 Trinitrotoluene => NADP+ + 2 2 4 6 Trinitrotoluene Meisenheimer monohydride complex in the cytosol. TNT nitroreductase Meisenheimer monohydride complex forming, no gene assigned.
- H+ + NADPH + 2 2 4 6 Trinitrotoluene Meisenheimer monohydride complex => NADP+ + 2 2 4 6 trinitrotoluene Meisenheimer dihydride complex in the cytosol. TNT nitroreductase Meisenheimer dihydride complex forming, no gene assigned.
- H+ [periplasm] + 2 4 6 Trinitrotoluene [cytosol] => H+ [cytosol] + 2 4 6 Trinitrotoluene [extracellular space]. 2 4 6 trinitrotoluene extrusion pump, encoded by k141_27_68 and k141_27_69 and k141_86_23.

Genes: k141_27_68, k141_27_69, k141_86_23, k141_129_61

Subsystem: Xenobiotic tolerance